Cardiolipin Biosynthesis CL(i-13:0/i-13:0/a-15:0/i-22:0) (SMP0057258, PW058179)

Organism: Homo sapiens
Category: Disease

Description
Cardiolipin (CL) is an important component of the inner mitochondrial membrane where it constitutes about 20% of the total lipid composition. It is essential for the optimal function of numerous enzymes that are involved in mitochondrial energy metabolism. (Wikipedia) Cardiolipin biosynthesis occurs mainly in the mitochondria, but there also exists an alternative synthesis route for CDP-diacylglycerol that takes place in the endoplasmic reticulum. This second route may supplement this pathway. All membrane-localized enzymes are coloured dark green in the image. First, dihydroxyacetone phosphate (or glycerone phosphate) from glycolysis is used by the cytosolic enzyme glycerol-3-phosphate dehydrogenase [NAD(+)] to synthesize sn-glycerol 3-phosphate. Second, the mitochondrial outer membrane enzyme glycerol-3-phosphate acyltransferase esterifies an acyl-group to the sn-1 position of sn-glycerol 3-phosphate to form 1-acyl-sn-glycerol 3-phosphate (lysophosphatidic acid or LPA). Third, the enzyme 1-acyl-sn-glycerol-3-phosphate acyltransferase converts LPA into phosphatidic acid (PA or 1,2-diacyl-sn-glycerol 3-phosphate) by esterifying an acyl-group to the sn-2 position of the glycerol backbone. PA is then transferred to the inner mitochondrial membrane to continue cardiolipin synthesis. Fourth, magnesium-dependent phosphatidate cytidylyltransferase catalyzes the conversion of PA into CDP-diacylglycerol. Fifth, CDP-diacylglycerol--glycerol-3-phosphate 3-phosphatidyltransferase synthesizes phosphatidylglycerophosphate (PGP). Sixth, phosphatidylglycerophosphatase and protein-tyrosine phosphatase dephosphorylates PGP to form phosphatidylglycerol (PG). Last, cardiolipin synthase catalyzes the synthesis of cardiolipin by transferring a phosphatidyl group from a second CDP-diacylglycerol to PG. It requires a divalent metal cation cofactor. Newly synthesized cardiolipins undergo remodeling, a process carried out by the enzyme tafazzin. A mutated tafazzin gene disrupts this post-synthetic remodeling and causes Barth syndrome (BTHS), an X-linked human disease (PMID: 16973164). BTHS patients seem to lack acyl specificity and consequently, many potential cardiolipin species can exist (PMID: 16226238).

Proteins
Phosphatidate cytidylyltransferase 2 (CDS2, O95674); Cardiolipin synthase (CRLS1, Q9UJA2); CDP-diacylglycerol--glycerol-3-phosphate 3-phosphatidyltransferase, mitochondrial (PGS1, Q32NB8); Glycerol-3-phosphate acyltransferase 1, mitochondrial (GPAM, Q9HCL2); Glycerol-3-phosphate dehydrogenase [NAD(+)], cytoplasmic (GPD1, P21695); Phosphatidylglycerophosphatase and protein-tyrosine phosphatase 1 (PTPMT1, Q8WUK0); 1-acyl-sn-glycerol-3-phosphate acyltransferase epsilon (AGPAT5, Q9NUQ2)

Metabolites
CDP-DG(a-15:0/i-22:0); CDP-DG(i-13:0/i-13:0); CL(i-13:0/i-13:0/a-15:0/i-22:0); Coenzyme A; Cytidine monophosphate; Cytidine triphosphate; Dihydroxyacetone phosphate; Glycerol 3-phosphate; Hydrogen Ion; Isotridecanoyl-CoA; LPA(i-13:0/0:0); NAD; NADH; PA(i-13:0/i-13:0); PG(i-13:0/i-13:0); PGP(i-13:0/i-13:0); Phosphate; Pyrophosphate; Water

Reactions
1. NADH + Dihydroxyacetone phosphate + Hydrogen Ion => NAD + Glycerol 3-phosphate; catalyst: Glycerol-3-phosphate dehydrogenase [NAD(+)], cytoplasmic (GPD1)
2. Isotridecanoyl-CoA + Glycerol 3-phosphate => Coenzyme A + LPA(i-13:0/0:0); catalyst: Glycerol-3-phosphate acyltransferase 1, mitochondrial (GPAM)
3. LPA(i-13:0/0:0) + Isotridecanoyl-CoA => Coenzyme A + PA(i-13:0/i-13:0); catalyst: 1-acyl-sn-glycerol-3-phosphate acyltransferase epsilon (AGPAT5)
4. Cytidine triphosphate + PA(i-13:0/i-13:0) => CDP-DG(i-13:0/i-13:0) + Pyrophosphate; catalyst: Phosphatidate cytidylyltransferase 2 (CDS2); EC 2.7.7.41
5. CDP-DG(i-13:0/i-13:0) + Glycerol 3-phosphate => Cytidine monophosphate + PGP(i-13:0/i-13:0); catalyst: CDP-diacylglycerol--glycerol-3-phosphate 3-phosphatidyltransferase, mitochondrial (PGS1); EC 2.7.8.5
6. Water + PGP(i-13:0/i-13:0) => Phosphate + PG(i-13:0/i-13:0); catalyst: Phosphatidylglycerophosphatase and protein-tyrosine phosphatase 1 (PTPMT1)
7. CDP-DG(a-15:0/i-22:0) + PG(i-13:0/i-13:0) => Cytidine monophosphate + CL(i-13:0/i-13:0/a-15:0/i-22:0); catalyst: Cardiolipin synthase (CRLS1)

Linked pathways
Glycolysis via Dihydroxyacetone phosphate

References
PMID 16678169, PMID 21173190, PMID 22409430, PMID 18238778, PMID 16460752, PMID 24549054, PMID 7772607, PMID 14702039, PMID 17974005